One subsystem of Path2Models BMID000000141706, a genome-scale metabolic model of Midichloria mitochondrii (strain IricVA): 9 reactions and 10 genes.
The model assigns no subsystems; reactions are grouped by the KEGG pathway of their KEGG reaction, so a group may be only a fragment of its pathway. Arrows are two-way because the pipeline did not curate directions.

1. ATP:L-aspartate 4-phosphotransferase, EC 2.7.2.4
   ATP + L-aspartate(1-) <=> 4-phosphonato-L-aspartic acid(2-) + ADP  (intracellular)
   Genes: midi_00489 or midi_00940 or MetaCyc_GI3H_489_MONOMER or MetaCyc_GI3H_939_MONOMER

2. L-Aspartate-4-semialdehyde:NADP+ oxidoreductase (phosphorylating), EC 1.2.1.11
   H(+) + 4-phosphonato-L-aspartic acid(2-) + NADPH <=> L-aspartate 4-semialdehyde + NADP(+) + phosphate  (intracellular)
   Genes: midi_00488 or MetaCyc_GI3H_488_MONOMER

3. L-homoserine:NADP+ oxidoreductase, EC 1.1.1.3
   H(+) + L-aspartate 4-semialdehyde + NADPH <=> L-homoserine zwitterion + NADP(+)  (intracellular)
   Genes: MetaCyc_GI3H_489_MONOMER

4. ATP:L-methionine S-adenosyltransferase, EC 2.5.1.6
   H2O + ATP + L-methionine zwitterion <=> diphosphate(3-) + S-adenosyl-L-methionine + phosphate  (intracellular)
   Genes: midi_01197 or MetaCyc_GI3H_1196_MONOMER

5. L-cysteate:2-oxoglutarate aminotransferase, EC 2.6.1.1
   2-oxoglutarate + L-cysteate(1-) <=> 3-sulfonatopyruvate(2-) + L-glutamate  (intracellular)
   Genes: midi_00871 or MetaCyc_GI3H_870_MONOMER

6. 3-sulfino-L-alanine:2-oxoglutarate aminotransferase, EC 2.6.1.-, 2.6.1.1
   2-oxoglutarate + 3-sulfino-L-alanine <=> 3-sulfinyl-pyruvate + L-glutamate  (intracellular)
   Genes: midi_00871

7. L-Cysteine:2-oxoglutarate aminotransferase, EC 2.6.1.1, 2.6.1.3
   2-oxoglutarate + L-cysteine zwitterion <=> 3-mercaptopyruvate + L-glutamate  (intracellular)
   Genes: midi_00871

8. L-cysteine:2-oxoglutarate aminotransferase, EC 2.6.1.1
   2-oxoglutarate + L-cysteine zwitterion <=> 3-mercaptopyruvate + glutamate(1-)  (intracellular)
   Genes: midi_00871

9. 5-Methyltetrahydrofolate:L-homocysteine S-methyltransferase, EC 2.1.1.13, 2.1.1.14
   L-methionine zwitterion + (6S)-5,6,7,8-tetrahydrofolate <=> homocysteine zwitterion + 5-methyltetrahydrofolate(2-)  (intracellular)

Subsystem: Cysteine and methionine metabolism